Pathway: Metabolic pathways - Crotalus tigris (Tiger rattlesnake) (part 6 of 14)
KEGG pathway ctig01100
Organism: Crotalus tigris (Tiger rattlesnake) (Eukaryotes > Animals > Reptiles > Squamata)
Derived from the reference map by orthology, which does not show that the pathway is active here.

[Bile acid biosynthesis, cholesterol => cholate/chenodeoxycholate (module M00104, partly present)]
1. Cholesterol <=> 7alpha-Hydroxycholesterol. Cholesterol + Oxygen + [Reduced NADPH---hemoprotein reductase] <=> 7alpha-Hydroxycholesterol + [Oxidized NADPH---hemoprotein reductase] + H2O (R01463, EC 1.14.14.23). Catalysed by cholesterol 7alpha-monooxygenase: 120309397.
2. 7alpha-Hydroxycholesterol <=> 7alpha-Hydroxycholest-4-en-3-one. 7alpha-Hydroxycholesterol + NAD+ <=> 7alpha-Hydroxycholest-4-en-3-one + NADH + H+ (R04263, EC 1.1.1.181). Catalysed by cholest-5-ene-3beta,7alpha-diol 3beta-dehydrogenase: HSD3B7 (120302231).
3. 7alpha-Hydroxycholest-4-en-3-one <=> 4-Cholesten-7alpha,12alpha-diol-3-one. 7alpha-Hydroxycholest-4-en-3-one + [Reduced NADPH---hemoprotein reductase] + Oxygen <=> 4-Cholesten-7alpha,12alpha-diol-3-one + [Oxidized NADPH---hemoprotein reductase] + H2O (R04826, EC 1.14.14.139). Catalysed by sterol 12-alpha-hydroxylase: 120296691, 120318053, 120318058, 120318065, 120319285.
4. 4-Cholesten-7alpha,12alpha-diol-3-one <=> 7alpha,12alpha-Dihydroxy-5beta-cholestan-3-one. 7alpha,12alpha-Dihydroxy-5beta-cholestan-3-one + NADP+ <=> 4-Cholesten-7alpha,12alpha-diol-3-one + NADPH + H+ (R04823, EC 1.3.1.3). Catalysed by 3-oxo-5-beta-steroid 4-dehydrogenase: AKR1D1 (120316511).
5. 7alpha,12alpha-Dihydroxy-5beta-cholestan-3-one <=> 3alpha,7alpha,12alpha-Trihydroxy-5beta-cholestane. Reaction R04824 or R04825. No gene is listed for this step.
6. 3alpha,7alpha,12alpha-Trihydroxy-5beta-cholestane <=> 3alpha,7alpha,12alpha,26-Tetrahydroxy-5beta-cholestane. 3alpha,7alpha,12alpha-Trihydroxy-5beta-cholestane + Oxygen + 2 H+ + 2 Reduced adrenal ferredoxin <=> 3alpha,7alpha,12alpha,26-Tetrahydroxy-5beta-cholestane + H2O + 2 Oxidized adrenal ferredoxin (R04807, EC 1.14.15.15). Catalysed by cholestanetriol 26-monooxygenase: 120318333.
7. 3alpha,7alpha,12alpha,26-Tetrahydroxy-5beta-cholestane <=> 3alpha,7alpha,12alpha-Trihydroxy-5beta-cholestan-26-al (R08759, EC 1.14.15.15). Catalysed by cholestanetriol 26-monooxygenase: 120318333.
8. 3alpha,7alpha,12alpha-Trihydroxy-5beta-cholestan-26-al <=> 3alpha,7alpha,12alpha-Trihydroxy-5beta-cholestanoate. 3alpha,7alpha,12alpha-Trihydroxy-5beta-cholestan-26-al + Oxygen + 2 H+ + 2 Reduced adrenal ferredoxin <=> 3alpha,7alpha,12alpha-Trihydroxy-5beta-cholestanoate + H2O + 2 Oxidized adrenal ferredoxin (R08761, EC 1.14.15.15). Catalysed by cholestanetriol 26-monooxygenase: 120318333.
9. 3alpha,7alpha,12alpha-Trihydroxy-5beta-cholestanoate <=> (25R)-3alpha,7alpha,12alpha-Trihydroxy-5beta-cholestan-26-oyl-CoA. Reaction R08733. No gene is listed for this step.
10. (25R)-3alpha,7alpha,12alpha-Trihydroxy-5beta-cholestan-26-oyl-CoA <=> (25S)-3alpha,7alpha,12alpha-Trihydroxy-5beta-cholestan-26-oyl-CoA (R08734, EC 5.1.99.4). Catalysed by alpha-methylacyl-CoA racemase: AMACR (120310544).
11. (25S)-3alpha,7alpha,12alpha-Trihydroxy-5beta-cholestan-26-oyl-CoA <=> (24E)-3alpha,7alpha,12alpha-Trihydroxy-5beta-cholest-24-enoyl-CoA. Reaction R08735 (ACOX2), as in step 1 of module M00862.
12. (24E)-3alpha,7alpha,12alpha-Trihydroxy-5beta-cholest-24-enoyl-CoA <=> (24R,25R)-3alpha,7alpha,12alpha,24-Tetrahydroxy-5beta-cholestanoyl-CoA. Reaction R04813 (HSD17B4), as in step 2 of module M00862.
13. (24R,25R)-3alpha,7alpha,12alpha,24-Tetrahydroxy-5beta-cholestanoyl-CoA <=> 3alpha,7alpha,12alpha-Trihydroxy-5beta-24-oxocholestanoyl-CoA. Reaction R04812 (HSD17B4), as in step 3 of module M00862.
14. 3alpha,7alpha,12alpha-Trihydroxy-5beta-24-oxocholestanoyl-CoA <=> Choloyl-CoA. Reaction R03719 (SCP2), as in step 4 of module M00862.
15. Choloyl-CoA <=> Cholic acid. Choloyl-CoA + H2O <=> Cholic acid + CoA (R07296, EC 3.1.2.27). Catalysed by bile acid-CoA:amino acid N-acyltransferase: 120308320, 120308321, 120308323; acyl-CoA thioesterase 8: ACOT8 (120307548).
16. From the product of step 2: 7alpha-Hydroxycholest-4-en-3-one <=> 7alpha-Hydroxy-5beta-cholestan-3-one. 7alpha-Hydroxy-5beta-cholestan-3-one + NADP+ <=> 7alpha-Hydroxycholest-4-en-3-one + NADPH + H+ (R04817, EC 1.3.1.3). Catalysed by 3-oxo-5-beta-steroid 4-dehydrogenase: AKR1D1.
17. 7alpha-Hydroxy-5beta-cholestan-3-one <=> 3alpha,7alpha-Dihydroxy-5beta-cholestane. Reaction R04818 or R04819. No gene is listed for this step.
18. 3alpha,7alpha-Dihydroxy-5beta-cholestane <=> 3alpha,7alpha,26-Trihydroxy-5beta-cholestane. 3alpha,7alpha-Dihydroxy-5beta-cholestane + Oxygen + 2 H+ + 2 Reduced adrenal ferredoxin <=> 3alpha,7alpha,26-Trihydroxy-5beta-cholestane + H2O + 2 Oxidized adrenal ferredoxin (R04806, EC 1.14.15.15). Catalysed by cholestanetriol 26-monooxygenase: 120318333.
19. 3alpha,7alpha,26-Trihydroxy-5beta-cholestane <=> 3alpha,7alpha-Dihydroxy-5beta-cholestan-26-al (R08758, EC 1.14.15.15). Catalysed by cholestanetriol 26-monooxygenase: 120318333.
20. 3alpha,7alpha-Dihydroxy-5beta-cholestan-26-al <=> 3alpha,7alpha-Dihydroxy-5beta-cholestanate. 3alpha,7alpha-Dihydroxy-5beta-cholestan-26-al + Oxygen + 2 H+ + 2 Reduced adrenal ferredoxin <=> 3alpha,7alpha-Dihydroxy-5beta-cholestanate + H2O + 2 Oxidized adrenal ferredoxin (R08760, EC 1.14.15.15). Catalysed by cholestanetriol 26-monooxygenase: 120318333.
21. 3alpha,7alpha-Dihydroxy-5beta-cholestanate <=> (25R)-3alpha,7alpha-Dihydroxy-5beta-cholestanoyl-CoA. Reaction R08738. No gene is listed for this step.
22. (25R)-3alpha,7alpha-Dihydroxy-5beta-cholestanoyl-CoA <=> (25S)-3alpha,7alpha-Dihydroxy-5beta-cholestanoyl-CoA (R08739, EC 5.1.99.4). Catalysed by alpha-methylacyl-CoA racemase: AMACR.
23. (25S)-3alpha,7alpha-Dihydroxy-5beta-cholestanoyl-CoA <=> (24E)-3alpha,7alpha-Dihydroxy-5beta-cholest-24-enoyl-CoA. Reaction R08740 (ACOX2), as in step 5 of module M00862.
24. (24E)-3alpha,7alpha-Dihydroxy-5beta-cholest-24-enoyl-CoA <=> (24R,25R)-3alpha,7alpha,24-Trihydroxy-5beta-cholestanoyl-CoA. Reaction R04809 (HSD17B4), as in step 6 of module M00862.
25. (24R,25R)-3alpha,7alpha,24-Trihydroxy-5beta-cholestanoyl-CoA <=> 3alpha,7alpha-Dihydroxy-5beta-24-oxocholestanoyl-CoA. Reaction R04810 (HSD17B4), as in step 7 of module M00862.
26. 3alpha,7alpha-Dihydroxy-5beta-24-oxocholestanoyl-CoA <=> Chenodeoxycholoyl-CoA. Reaction R04811 (SCP2), as in step 8 of module M00862.
27. Chenodeoxycholoyl-CoA <=> Chenodeoxycholate. Chenodeoxycholate + CoA <=> Chenodeoxycholoyl-CoA + H2O (R03974, EC 3.1.2.27). Catalysed by bile acid-CoA:amino acid N-acyltransferase: 120308320, 120308321, 120308323; acyl-CoA thioesterase 8: ACOT8.

[Photorespiration (module M00532, partly present)]
1. D-Ribulose 1,5-bisphosphate <=> 2-Phosphoglycolate + 3-Phospho-D-glycerate. Reaction R03140. No gene is listed for this step.
2. 2-Phosphoglycolate <=> Glycolate. 2-Phosphoglycolate + H2O <=> Glycolate + Orthophosphate (R01334, EC 3.1.3.18). Catalysed by phosphoglycolate phosphatase: PGP (120310861).
3. Glycolate + Oxygen <=> Glyoxylate + Hydrogen peroxide (R00475, EC 1.1.3.15). Catalysed by (S)-2-hydroxy-acid oxidase: HAO2 (120306126), HAO1 (120315303).
4. Hydrogen peroxide => Oxygen. 2 Hydrogen peroxide <=> Oxygen + 2 H2O (R00009, EC 1.11.1.6). Catalysed by catalase: 120314105, 120314106.
5. From the product of step 3: Glyoxylate + L-Glutamate <=> 2-Oxoglutarate + Glycine. Glycine + 2-Oxoglutarate <=> Glyoxylate + L-Glutamate (R00372, EC 2.6.1.44). Catalysed by alanine-glyoxylate transaminase / (R)-3-amino-2-methylpropionate-pyruvate transaminase: AGXT2 (120310012); alanine-glyoxylate transaminase / serine-glyoxylate transaminase / serine-pyruvate transaminase: AGXT (120313924).
* Alternative to step 5: Glyoxylate <=> Glycine. L-Alanine + Glyoxylate <=> Pyruvate + Glycine (R00369, EC 2.6.1.44). Catalysed by alanine-glyoxylate transaminase / (R)-3-amino-2-methylpropionate-pyruvate transaminase: AGXT2; alanine-glyoxylate transaminase / serine-glyoxylate transaminase / serine-pyruvate transaminase: AGXT.
6. Glycine <=> L-Serine. Reaction R00945 (SHMT2, SHMT1), as in step 1 of module M00141.
7. L-Serine + Glyoxylate <=> Hydroxypyruvate + Glycine (R00588, EC 2.6.1.45). Catalysed by alanine-glyoxylate transaminase / serine-glyoxylate transaminase / serine-pyruvate transaminase: AGXT.
8. Hydroxypyruvate <=> D-Glycerate. D-Glycerate + NAD+ <=> Hydroxypyruvate + NADH + H+ (R01388, EC 1.1.1.81). Catalysed by glyoxylate/hydroxypyruvate reductase: GRHPR (120308578). Alternatively: D-Glycerate + NADP+ <=> Hydroxypyruvate + NADPH + H+ (R01392, EC 1.1.1.79, 1.1.1.81). Catalysed by glyoxylate/hydroxypyruvate reductase: GRHPR.
9. D-Glycerate <=> 3-Phospho-D-glycerate. Reaction R01514. No gene is listed for this step.
10. From the product of step 7: Glycine <=> Ammonia. Reaction R01221 (GLDC, DLD, AMT, GCSH), as in step 4 of module M00621.

[Tetrahydrofolate biosynthesis, GTP => THF (module M00126, partly present)]
1. GTP <=> Formamidopyrimidine nucleoside triphosphate. Reaction R00428 (GCH1, 120309867), as in step 1 of module M00842.
2. Formamidopyrimidine nucleoside triphosphate <=> 2,5-Diaminopyrimidine nucleoside triphosphate. Reaction R05046 (GCH1, 120309867), as in step 2 of module M00842.
3. 2,5-Diaminopyrimidine nucleoside triphosphate <=> 2,5-Diamino-6-(5'-triphosphoryl-3',4'-trihydroxy-2'-oxopentyl)-amino-4-oxopyrimidine. Reaction R05048 (GCH1, 120309867), as in step 3 of module M00842.
4. 2,5-Diamino-6-(5'-triphosphoryl-3',4'-trihydroxy-2'-oxopentyl)-amino-4-oxopyrimidine <=> 7,8-Dihydroneopterin 3'-triphosphate. Reaction R04639 (GCH1, 120309867), as in step 4 of module M00842.
5. 7,8-Dihydroneopterin 3'-triphosphate <=> Dihydroneopterin phosphate. Reaction R04638. No gene is listed for this step.
6. Dihydroneopterin phosphate <=> 7,8-Dihydroneopterin. Reaction R04621. No gene is listed for this step.
* Alternative to steps 5-6: 7,8-Dihydroneopterin 3'-triphosphate <=> 7,8-Dihydroneopterin. 7,8-Dihydroneopterin 3'-triphosphate + 3 H2O <=> 7,8-Dihydroneopterin + 3 Orthophosphate (R04620, EC 3.1.3.1). Catalysed by alkaline phosphatase: 120300879, ALPL (120319173).
7. 7,8-Dihydroneopterin <=> 6-(Hydroxymethyl)-7,8-dihydropterin. Reaction R03504. No gene is listed for this step.
8. 6-(Hydroxymethyl)-7,8-dihydropterin <=> 6-Hydroxymethyl-7,8-dihydropterin diphosphate. Reaction R03503. No gene is listed for this step.
9. From the product of step 7: 6-(Hydroxymethyl)-7,8-dihydropterin <=> Dihydropteroate. Reaction R03066. No gene is listed for this step.
10. From the product of step 8: 6-Hydroxymethyl-7,8-dihydropterin diphosphate <=> Dihydropteroate. Reaction R03067. No gene is listed for this step.
11. Dihydropteroate <=> Dihydrofolate. ATP + Dihydropteroate + L-Glutamate <=> ADP + Orthophosphate + Dihydrofolate (R02237, EC 6.3.2.17). Catalysed by folylpolyglutamate synthase: FPGS (120298100).
12. Dihydrofolate <=> Tetrahydrofolate. Tetrahydrofolate + NAD+ <=> Dihydrofolate + NADH + H+ (R00936, EC 1.5.1.3). Catalysed by dihydrofolate reductase: DHFR (120297776). Alternatively: Tetrahydrofolate + NADP+ <=> Dihydrofolate + NADPH + H+ (R00939, EC 1.5.1.3). Catalysed by dihydrofolate reductase: DHFR.

[De novo purine biosynthesis, PRPP + glutamine => IMP (module M00048, partly present)]
1. 5-Phospho-alpha-D-ribose 1-diphosphate + L-Glutamine <=> 5-Phosphoribosylamine. 5-Phosphoribosylamine + Diphosphate + L-Glutamate <=> L-Glutamine + 5-Phospho-alpha-D-ribose 1-diphosphate + H2O (R01072, EC 2.4.2.14). Catalysed by amidophosphoribosyltransferase: PPAT (120302554).
2. 5-Phosphoribosylamine <=> 5'-Phosphoribosylglycinamide. ATP + 5-Phosphoribosylamine + Glycine <=> ADP + Orthophosphate + 5'-Phosphoribosylglycinamide (R04144, EC 6.3.4.13). Catalysed by phosphoribosylamine--glycine ligase / phosphoribosylglycinamide formyltransferase / phosphoribosylformylglycinamidine cyclo-ligase: GART (120296883), 120319339.
3. 5'-Phosphoribosylglycinamide <=> 5'-Phosphoribosyl-N-formylglycinamide. 10-Formyltetrahydrofolate + 5'-Phosphoribosylglycinamide <=> Tetrahydrofolate + 5'-Phosphoribosyl-N-formylglycinamide (R04325, EC 2.1.2.2). Catalysed by phosphoribosylamine--glycine ligase / phosphoribosylglycinamide formyltransferase / phosphoribosylformylglycinamidine cyclo-ligase: GART, 120319339.
4. 5'-Phosphoribosyl-N-formylglycinamide <=> 2-(Formamido)-N1-(5'-phosphoribosyl)acetamidine. ATP + 5'-Phosphoribosyl-N-formylglycinamide + L-Glutamine + H2O <=> ADP + Orthophosphate + 2-(Formamido)-N1-(5'-phosphoribosyl)acetamidine + L-Glutamate (R04463, EC 6.3.5.3). Catalysed by phosphoribosylformylglycinamidine synthase: PFAS (120301072).
5. 2-(Formamido)-N1-(5'-phosphoribosyl)acetamidine <=> Aminoimidazole ribotide. ATP + 2-(Formamido)-N1-(5'-phosphoribosyl)acetamidine <=> ADP + Orthophosphate + Aminoimidazole ribotide (R04208, EC 6.3.3.1). Catalysed by phosphoribosylamine--glycine ligase / phosphoribosylglycinamide formyltransferase / phosphoribosylformylglycinamidine cyclo-ligase: GART, 120319339.
6. Aminoimidazole ribotide <=> 5-Carboxyamino-1-(5-phospho-D-ribosyl)imidazole. Reaction R07404. No gene is listed for this step.
7. 5-Carboxyamino-1-(5-phospho-D-ribosyl)imidazole <=> 1-(5-Phospho-D-ribosyl)-5-amino-4-imidazolecarboxylate. Reaction R07405. No gene is listed for this step.
8. 1-(5-Phospho-D-ribosyl)-5-amino-4-imidazolecarboxylate <=> 1-(5'-Phosphoribosyl)-5-amino-4-(N-succinocarboxamide)-imidazole. Reaction R04591. No gene is listed for this step.
9. 1-(5'-Phosphoribosyl)-5-amino-4-(N-succinocarboxamide)-imidazole <=> 1-(5'-Phosphoribosyl)-5-amino-4-imidazolecarboxamide. 1-(5'-Phosphoribosyl)-5-amino-4-(N-succinocarboxamide)-imidazole <=> Fumarate + 1-(5'-Phosphoribosyl)-5-amino-4-imidazolecarboxamide (R04559, EC 4.3.2.2). Catalysed by adenylosuccinate lyase: ADSL.
10. 1-(5'-Phosphoribosyl)-5-amino-4-imidazolecarboxamide <=> 1-(5'-Phosphoribosyl)-5-formamido-4-imidazolecarboxamide. 10-Formyltetrahydrofolate + 1-(5'-Phosphoribosyl)-5-amino-4-imidazolecarboxamide <=> Tetrahydrofolate + 1-(5'-Phosphoribosyl)-5-formamido-4-imidazolecarboxamide (R04560, EC 2.1.2.3). Catalysed by phosphoribosylaminoimidazolecarboxamide formyltransferase / IMP cyclohydrolase: ATIC (120307302).
11. 1-(5'-Phosphoribosyl)-5-formamido-4-imidazolecarboxamide <=> IMP. IMP + H2O <=> 1-(5'-Phosphoribosyl)-5-formamido-4-imidazolecarboxamide (R01127, EC 3.5.4.10). Catalysed by phosphoribosylaminoimidazolecarboxamide formyltransferase / IMP cyclohydrolase: ATIC.

[GPI-anchor biosynthesis, core oligosaccharide (module M00065, partly present)]
1. 1-Phosphatidyl-D-myo-inositol <=> (GlcNAc)1 (Ino-P)1. UDP-N-acetyl-D-glucosamine + 1-Phosphatidyl-D-myo-inositol <=> UDP + G00143 (R05916, EC 2.4.1.198). Catalysed by phosphatidylinositol N-acetylglucosaminyltransferase subunit A: PIGA (120320383); phosphatidylinositol N-acetylglucosaminyltransferase subunit H: PIGH (120300630); phosphatidylinositol N-acetylglucosaminyltransferase subunit C: PIGC (120300215); phosphatidylinositol N-acetylglucosaminyltransferase subunit Q: PIGQ (120310936); phosphatidylinositol N-acetylglucosaminyltransferase subunit P: PIGP (120320350); dolichol phosphate-mannose biosynthesis regulatory protein: DPM2 (120298152); phosphatidylinositol N-acetylglucosaminyltransferase subunit Y: PIGY (120312547).
2. (GlcNAc)1 (Ino-P)1 <=> (GlcN)1 (Ino-P)1. G00143 + H2O <=> G00144 + Acetate (R05917, EC 3.5.1.89). Catalysed by N-acetylglucosaminylphosphatidylinositol deacetylase: PIGL (120298044).
3. (GlcN)1 (Ino-P)1 <=> (GlcN)1 (Ino(acyl)-P)1. Reaction R05918. No gene is listed for this step.
4. (GlcN)1 (Ino(acyl)-P)1 <=> (GlcN)1 (Ino(acyl)-P)1 (Man)1. Dolichyl phosphate D-mannose + G00145 <=> Dolichyl phosphate + G00146 (R05919, EC 2.4.1.-). Catalysed by GPI mannosyltransferase 1 subunit M: PIGM (120302174); GPI mannosyltransferase 1 subunit X: PIGX (120315569).
5. (GlcN)1 (Ino(acyl)-P)1 (Man)1 <=> (GlcN)1 (Ino(acyl)-P)1 (Man)2. G00146 + Dolichyl phosphate D-mannose <=> G13128 + Dolichyl phosphate (R12350, EC 2.4.1.-). Catalysed by GPI mannosyltransferase 2: PIGV (120304083).
6. (GlcN)1 (Ino(acyl)-P)1 (Man)2 <=> (GlcN)1 (Ino(acyl)-P)1 (Man)2 (EtN)1 (P)1. G13128 + Phosphatidylethanolamine <=> G00148 + 1,2-Diacyl-sn-glycerol (R12351, EC 2.7.-.-). Catalysed by GPI ethanolamine phosphate transferase 1: PIGN (120313862).
7. (GlcN)1 (Ino(acyl)-P)1 (Man)2 (EtN)1 (P)1 <=> (GlcN)1 (Ino(acyl)-P)1 (Man)3 (EtN)1 (P)1. Dolichyl phosphate D-mannose + G00148 <=> Dolichyl phosphate + G00149 (R05922, EC 2.4.1.-). Catalysed by GPI mannosyltransferase 3: PIGB (120306539).
8. (GlcN)1 (Ino(acyl)-P)1 (Man)3 (EtN)1 (P)1 <=> (GlcN)1 (Ino(acyl)-P)1 (Man)3 (EtN)2 (P)2. Phosphatidylethanolamine + G00149 <=> 1,2-Diacyl-sn-glycerol + G13044 (R08107, EC 2.7.-.-). Catalysed by GPI ethanolamine phosphate transferase 2/3 subunit F: PIGF (120309864); GPI ethanolamine phosphate transferase 3 subunit O: PIGO (120319802).
9. (GlcN)1 (Ino(acyl)-P)1 (Man)3 (EtN)2 (P)2 <=> (GlcN)1 (Ino(acyl)-P)1 (Man)3 (EtN)3 (P)3. Phosphatidylethanolamine + G13044 <=> 1,2-Diacyl-sn-glycerol + G13152 (R12702, EC 2.7.-.-). Catalysed by GPI ethanolamine phosphate transferase 2/3 subunit F: PIGF; ethanolamine phosphate transferase 2 subunit G: PIGG (120315405).

[De novo pyrimidine biosynthesis, glutamine (+ PRPP) => UMP (module M00051, partly present)]
1. L-Glutamine <=> Carbamoyl phosphate. 2 ATP + L-Glutamine + HCO3- + H2O <=> 2 ADP + Orthophosphate + L-Glutamate + Carbamoyl phosphate (R00575, EC 6.3.5.5). Catalysed by carbamoyl-phosphate synthase / aspartate carbamoyltransferase / dihydroorotase: CAD (120309166).
2. Carbamoyl phosphate <=> N-Carbamoyl-L-aspartate. Carbamoyl phosphate + L-Aspartate <=> Orthophosphate + N-Carbamoyl-L-aspartate (R01397, EC 2.1.3.2). Catalysed by carbamoyl-phosphate synthase / aspartate carbamoyltransferase / dihydroorotase: CAD.
3. N-Carbamoyl-L-aspartate <=> (S)-Dihydroorotate. (S)-Dihydroorotate + H2O <=> N-Carbamoyl-L-aspartate (R01993, EC 3.5.2.3). Catalysed by carbamoyl-phosphate synthase / aspartate carbamoyltransferase / dihydroorotase: CAD.
4. (S)-Dihydroorotate <=> Orotate. (S)-Dihydroorotate + Quinone <=> Orotate + Hydroquinone (R01868, EC 1.3.5.2). Catalysed by dihydroorotate dehydrogenase: DHODH (120302527).
5. Orotate + 5-Phospho-alpha-D-ribose 1-diphosphate <=> Orotidine 5'-phosphate. Orotidine 5'-phosphate + Diphosphate <=> Orotate + 5-Phospho-alpha-D-ribose 1-diphosphate (R01870, EC 2.4.2.10). Catalysed by uridine monophosphate synthetase: UMPS (120299201).
6. Orotidine 5'-phosphate <=> UMP. Orotidine 5'-phosphate <=> UMP + CO2 (R00965, EC 4.1.1.23). Catalysed by uridine monophosphate synthetase: UMPS.

[Malonate semialdehyde pathway, propanoyl-CoA => acetyl-CoA (module M00013, partly present)]
1. Propanoyl-CoA <=> Propenoyl-CoA. Electron-transferring flavoprotein + Propanoyl-CoA <=> Reduced electron-transferring flavoprotein + Propenoyl-CoA (R04432, EC 1.3.8.1). Catalysed by butyryl-CoA dehydrogenase: ACADS. Alternatively: Propanoyl-CoA + Oxygen <=> Propenoyl-CoA + Hydrogen peroxide (R12356, EC 1.3.3.6). Catalysed by acyl-CoA oxidase: ACOX1, ACOX3.
2. Propenoyl-CoA <=> 3-Hydroxypropionyl-CoA. 3-Hydroxypropionyl-CoA <=> Propenoyl-CoA + H2O (R03045, EC 4.2.1.17). Catalysed by enoyl-CoA hydratase: ECHS1; enoyl-CoA hydratase / 3-hydroxyacyl-CoA dehydrogenase / 3,2-trans-enoyl-CoA isomerase: EHHADH; enoyl-CoA hydratase / long-chain 3-hydroxyacyl-CoA dehydrogenase: HADHA.
3. 3-Hydroxypropionyl-CoA <=> 3-Hydroxypropanoate. 3-Hydroxypropanoate + CoA <=> 3-Hydroxypropionyl-CoA + H2O (R03158, EC 3.1.2.4). Catalysed by 3-hydroxyisobutyryl-CoA hydrolase: HIBCH (120298371).
4. 3-Hydroxypropanoate <=> 3-Oxopropanoate. Reaction R01608. No gene is listed for this step.
5. 3-Oxopropanoate <=> Acetyl-CoA. 3-Oxopropanoate + CoA + NAD+ <=> Acetyl-CoA + CO2 + NADH + H+ (R00705, EC 1.2.1.18, 1.2.1.27). Catalysed by malonate-semialdehyde dehydrogenase (acetylating) / methylmalonate-semialdehyde dehydrogenase: ALDH6A1 (120311789). Alternatively: 3-Oxopropanoate + CoA + NADP+ <=> Acetyl-CoA + CO2 + NADPH + H+ (R00706, EC 1.2.1.18). Catalysed by malonate-semialdehyde dehydrogenase (acetylating) / methylmalonate-semialdehyde dehydrogenase: ALDH6A1.

[Heme biosynthesis, bacteria, glutamyl-tRNA => coproporphyrin III => heme (module M00926, partly present)]
1. L-Glutamyl-tRNA(Glu) <=> (S)-4-Amino-5-oxopentanoate. Reaction R04109. No gene is listed for this step.
2. (S)-4-Amino-5-oxopentanoate <=> 5-Aminolevulinate. Reaction R02272. No gene is listed for this step.
3. 5-Aminolevulinate <=> Porphobilinogen. Reaction R00036 (120298405, ALAD), as in step 2 of module M00868.
4. Porphobilinogen <=> Hydroxymethylbilane. Reaction R00084 (HMBS), as in step 3 of module M00868.
5. Hydroxymethylbilane <=> Uroporphyrinogen III. Reaction R03165 (UROS), as in step 4 of module M00868.
6. Uroporphyrinogen III <=> Coproporphyrinogen III. Reaction R03197 (UROD), as in step 5 of module M00868.
7. Coproporphyrinogen III <=> Coproporphyrin III. Coproporphyrinogen III + 3 Oxygen <=> Coproporphyrin III + 3 Hydrogen peroxide (R04178, EC 1.3.3.15). Catalysed by protoporphyrinogen/coproporphyrinogen III oxidase: PPOX.
8. Coproporphyrin III <=> Fe-coproporphyrin III. Fe-coproporphyrin III + 2 H+ <=> Coproporphyrin III + Fe2+ (R11329, EC 4.99.1.9). Catalysed by protoporphyrin/coproporphyrin ferrochelatase: FECH.
9. Fe-coproporphyrin III <=> Heme. Reaction R11522. No gene is listed for this step.

[O-glycan biosynthesis, mucin type core (module M00056, partly present)]
1. [Protein]-L-serine + UDP-N-acetyl-D-galactosamine <=> Tn antigen. UDP-N-acetyl-D-galactosamine + [Protein]-L-serine <=> UDP + Tn antigen (R05907, EC 2.4.1.41). Catalysed by polypeptide N-acetylgalactosaminyltransferase: GALNT16 (120299320), GALNT2 (120299947), GALNT12 (120301757), GALNT6 (120302926), GALNT3 (120303069), GALNT1 (120303070), GALNT9 (120303154), GALNT5 (120304610), GALNT13 (120304618), GALNT10 (120304804), GALNT18 (120306682), GALNT17 (120307332), GALNT14 (120309358), GALNT11 (120310215), GALNT7 (120310432), 120311342, 120314397, GALNT8 (120317316), 120319690.
2. Tn antigen <=> Thomsen-Friedenreich antigen. UDP-D-galactose + Tn antigen <=> UDP + Thomsen-Friedenreich antigen (R05908, EC 2.4.1.122). Catalysed by glycoprotein-N-acetylgalactosamine 3-beta-galactosyltransferase: 120303320, C1GALT1 (120307130); C1GALT1-specific chaperone 1: C1GALT1C1 (120316615).
3. Thomsen-Friedenreich antigen <=> (Gal)1 (GalNAc)1 (GlcNAc)1 (Ser/Thr)1. UDP-N-acetyl-D-glucosamine + Thomsen-Friedenreich antigen <=> UDP + G00025 (R05912, EC 2.4.1.102). Catalysed by beta-1,3-galactosyl-O-glycosyl-glycoprotein beta-1,6-N-acetylglucosaminyltransferase: GCNT1 (120316092); N-acetylglucosaminyltransferase 3, mucin type: GCNT3 (120306583); beta-1,6-N-acetylglucosaminyltransferase 4: GCNT4 (120317400).
4. From the product of step 1: Tn antigen <=> (GalNAc)1 (GlcNAc)1 (Ser/Thr)1. Reaction R05909. No gene is listed for this step.
5. (GalNAc)1 (GlcNAc)1 (Ser/Thr)1 <=> (GalNAc)1 (GlcNAc)2 (Ser/Thr)1. UDP-N-acetyl-D-glucosamine + G00028 <=> UDP + G00029 (R05915, EC 2.4.1.148). Catalysed by N-acetylglucosaminyltransferase 3, mucin type: GCNT3.
6. From the product of step 1: Tn antigen <=> (GalNAc)1 (GlcNAc)1 (Ser/Thr)1. UDP-N-acetyl-D-glucosamine + Tn antigen <=> UDP + G00031 (R05910, EC 2.4.1.102). Catalysed by beta-1,3-galactosyl-O-glycosyl-glycoprotein beta-1,6-N-acetylglucosaminyltransferase: GCNT1.

[NAD biosynthesis, aspartate => quinolinate => NAD (module M00115, partly present)]
1. L-Aspartate <=> Iminoaspartate. L-Aspartate + NAD+ <=> Iminoaspartate + NADH + H+ (R07410, EC 1.4.1.21). Catalysed by aspartate dehydrogenase: ASPDH (120314586). Alternatively: L-Aspartate + NADP+ <=> Iminoaspartate + NADPH + H+ (R07407, EC 1.4.1.21). Catalysed by aspartate dehydrogenase: ASPDH.
2. Iminoaspartate <=> Quinolinate. Reaction R04292. No gene is listed for this step.
3. Quinolinate <=> Nicotinate D-ribonucleotide. Reaction R03348 (QPRT), as in step 7 of module M00912.
4. Nicotinate D-ribonucleotide <=> Deamino-NAD+. Reaction R03005 (NMNAT3, NMNAT2), as in step 8 of module M00912.
5. Deamino-NAD+ <=> NAD+. Reaction R00257 (NADSYN1), as in step 9 of module M00912.

[Lipoic acid biosynthesis, plants and bacteria, octanoyl-ACP => dihydrolipoyl-E2/H (module M00881, partly present)]
1. Octanoyl-[acp] <=> [Lipoyl-carrier protein E2]-N6-octanoyl-L-lysine. Octanoyl-[acp] + Lipoyl-carrier protein E2 <=> [Lipoyl-carrier protein E2]-N6-octanoyl-L-lysine + Acyl-carrier protein (R12427, EC 2.3.1.181). Catalysed by lipoyltransferase 1: LIPT1.
2. [Lipoyl-carrier protein E2]-N6-octanoyl-L-lysine <=> Enzyme N6-(dihydrolipoyl)lysine. [Lipoyl-carrier protein E2]-N6-octanoyl-L-lysine + [Fe-S] cluster scaffold protein carrying a [4Fe-4S]2+ cluster + 2 S-Adenosyl-L-methionine + 2 Reduced [2Fe-2S] ferredoxin + 8 H+ <=> Enzyme N6-(dihydrolipoyl)lysine + [Fe-S] cluster scaffold protein + 2 Hydrogen sulfide + 4 Fe2+ + 2 L-Methionine + 2 5'-Deoxyadenosine + 2 Oxidized [2Fe-2S] ferredoxin (R12423, EC 2.8.1.8). Catalysed by lipoyl synthase: LIAS, 120309758.
3. From the substrate of step 1: Octanoyl-[acp] <=> [Glycine cleavage system H]-N6-octanoyl-L-lysine. Reaction R12428 (LIPT2), as in step 1 of module M00883.
4. [Glycine cleavage system H]-N6-octanoyl-L-lysine <=> Dihydrolipoylprotein. Reaction R12424 (LIAS, 120309758), as in step 2 of module M00883.

[Betaine degradation, bacteria, betaine => pyruvate (module M00975, partly present)]
1. Betaine <=> N,N-Dimethylglycine. Reaction R13016. No gene is listed for this step.
2. N,N-Dimethylglycine <=> Sarcosine. Reaction R01565 (DMGDH), as in step 2 of module M00974.
3. Sarcosine <=> Glycine. Sarcosine + H2O + Oxygen <=> Glycine + Formaldehyde + Hydrogen peroxide (R00610, EC 1.5.3.1). Catalysed by sarcosine oxidase / L-pipecolate oxidase: PIPOX (120296958).
4. Glycine <=> L-Serine. Reaction R00945 (SHMT2, SHMT1), as in step 1 of module M00141.
5. L-Serine <=> Pyruvate. L-Serine <=> Pyruvate + Ammonia (R00220, EC 4.3.1.17, 4.3.1.19). Catalysed by threonine dehydratase: 120306832; L-serine/L-threonine ammonia-lyase: 120303252, SDSL (120303253).

[C21-Steroid hormone biosynthesis, progesterone => corticosterone/aldosterone (module M00108, partly present)]
1. Progesterone <=> 11-Deoxycorticosterone. Progesterone + [Reduced NADPH---hemoprotein reductase] + Oxygen <=> 11-Deoxycorticosterone + [Oxidized NADPH---hemoprotein reductase] + H2O (R02213, EC 1.14.14.16). Catalysed by steroid 21-monooxygenase: 120305101.
2. 11-Deoxycorticosterone <=> Corticosterone. 11-Deoxycorticosterone + 2 Reduced ferredoxin + Oxygen + 2 H+ <=> Corticosterone + 2 Oxidized ferredoxin + H2O (R03851, EC 1.14.15.4). Catalysed by steroid 11beta-monooxygenase: 120298053.
3. Corticosterone <=> 18-Hydroxycorticosterone. Reaction R03262. No gene is listed for this step.
4. 18-Hydroxycorticosterone <=> Aldosterone. Reaction R03263. No gene is listed for this step.

[Conjugated bile acid biosynthesis, cholate => taurocholate/glycocholate (module M00106, partly present)]
1. Cholic acid <=> Choloyl-CoA. Reaction R02794. No gene is listed for this step.
2. Choloyl-CoA <=> Taurocholate. Choloyl-CoA + Taurine <=> CoA + Taurocholate (R03720, EC 2.3.1.65). Catalysed by bile acid-CoA:amino acid N-acyltransferase: 120308320, 120308321, 120308323.
3. From the product of step 1: Choloyl-CoA <=> Glycocholate. Choloyl-CoA + Glycine <=> CoA + Glycocholate (R03718, EC 2.3.1.65). Catalysed by bile acid-CoA:amino acid N-acyltransferase: 120308320, 120308321, 120308323.

[Phosphatidylethanolamine (PE) biosynthesis, PA => PS => PE (module M00093, partly present)]
1. Phosphatidate <=> CDP-diacylglycerol. CTP + Phosphatidate <=> Diphosphate + CDP-diacylglycerol (R01799, EC 2.7.7.41). Catalysed by phosphatidate cytidylyltransferase: CDS2 (120299344), CDS1 (120311431).
2. CDP-diacylglycerol <=> Phosphatidylserine. Reaction R01800. No gene is listed for this step.
3. Phosphatidylserine <=> Phosphatidylethanolamine. Phosphatidylserine <=> Phosphatidylethanolamine + CO2 (R02055, EC 4.1.1.65). Catalysed by phosphatidylserine decarboxylase: PISD (120297928).

[Further reactions]
* Obtusifoliol <=> 4alpha-Methyl-5alpha-ergosta-8,14,24(28)-trien-3beta-ol. Obtusifoliol + 3 [Reduced NADPH---hemoprotein reductase] + 3 Oxygen <=> 4alpha-Methyl-5alpha-ergosta-8,14,24(28)-trien-3beta-ol + Formate + 3 [Oxidized NADPH---hemoprotein reductase] + 4 H2O (R05731, EC 1.14.14.154). Catalysed by sterol 14alpha-demethylase: 120314506.
* 4alpha-Methyl-5alpha-ergosta-8,14,24(28)-trien-3beta-ol <=> 4alpha-Methylfecosterol. 4alpha-Methyl-5alpha-ergosta-8,14,24(28)-trien-3beta-ol + NADPH + H+ <=> 4alpha-Methylfecosterol + NADP+ (R07483, EC 1.3.1.70). Catalysed by Delta14-sterol reductase: TM7SF2.
* 4alpha-Methylfecosterol <=> 24-Methylenelophenol (R07484, EC 5.3.3.5). Catalysed by cholestenol Delta-isomerase: 120306625, 120306626, 120306627, 120306634, 120309645.
* Delta7-Avenasterol <=> 5-Dehydroavenasterol. Delta7-Avenasterol + 2 Ferrocytochrome b5 + Oxygen + 2 H+ <=> 5-Dehydroavenasterol + 2 Ferricytochrome b5 + 2 H2O (R07486, EC 1.14.19.20). Catalysed by Delta7-sterol 5-desaturase: SC5D.
